A KEGG organism pathway
Organism: Mycobacterium tuberculosis RGTB423 (Prokaryotes > Bacteria > Actinomycetota > Mycobacterium)
Genes are placed on KEGG's reference pathway by orthology. The organism may not use every step.
Only part of this genome's gene assignments is listed here.

[Genes]
* rplA (MRGA423_04005): large subunit ribosomal protein L1 [K02863]
* rplJ (MRGA423_04055): large subunit ribosomal protein L10 [K02864]
* rplK (MRGA423_03995): large subunit ribosomal protein L11 [K02867]
* rplM (MRGA423_21700): large subunit ribosomal protein L13 [K02871]
* rplN (MRGA423_04450): large subunit ribosomal protein L14 [K02874]
* rplO (MRGA423_04495): large subunit ribosomal protein L15 [K02876]
* rplP (MRGA423_04415): large subunit ribosomal protein L16 [K02878]
* rplQ (MRGA423_21785): large subunit ribosomal protein L17 [K02879]
* rplR (MRGA423_04480): large subunit ribosomal protein L18 [K02881]
* rplS (MRGA423_17980): large subunit ribosomal protein L19 [K02884]
* rplT (MRGA423_10265): large subunit ribosomal protein L20 [K02887]
* rplU (MRGA423_15220): large subunit ribosomal protein L21 [K02888]
* rplV (MRGA423_04405): large subunit ribosomal protein L22 [K02890]
* rplW (MRGA423_04390): large subunit ribosomal protein L23 [K02892]
* rplX (MRGA423_04455): large subunit ribosomal protein L24 [K02895]
* MRGA423_06320: 50S ribosomal protein L25/general stress protein Ctc [K02897]
* rpmA (MRGA423_15215): large subunit ribosomal protein L27 [K02899]
* rpmB (MRGA423_00685): large subunit ribosomal protein L28 [K02902]
* rpmB (MRGA423_12815): large subunit ribosomal protein L28 [K02902]
* rpmB (MRGA423_18490): large subunit ribosomal protein L28 [K02902]
* rpmD (MRGA423_04490): large subunit ribosomal protein L30 [K02907]
* rpmE (MRGA423_08130): large subunit ribosomal protein L31 [K02909]
* MRGA423_06125: 50S ribosomal protein L32 [K02911]
* rpmG (MRGA423_03960): large subunit ribosomal protein L33 [K02913]
* rpmG (MRGA423_12810): large subunit ribosomal protein L33 [K02913]
* rpmH (MRGA423_24765): large subunit ribosomal protein L34 [K02914]
* rpmI (MRGA423_10260): large subunit ribosomal protein L35 [K02916]
* rpmJ (MRGA423_21810): large subunit ribosomal protein L36 [K02919]
* rplD (MRGA423_04385): large subunit ribosomal protein L4 [K02926]
* rplE (MRGA423_04460): large subunit ribosomal protein L5 [K02931]
* rplF (MRGA423_04475): large subunit ribosomal protein L6 [K02933]
* rplL (MRGA423_04060): large subunit ribosomal protein L7/L12 [K02935]
* rplI (MRGA423_00345): large subunit ribosomal protein L9 [K02939]
* rpsJ (MRGA423_04370): small subunit ribosomal protein S10 [K02946]
* rpsM (MRGA423_21805): small subunit ribosomal protein S13 [K02952]
* rpsN (MRGA423_04465): small subunit ribosomal protein S14 [K02954]
* rpsN (MRGA423_12805): small subunit ribosomal protein S14 [K02954]
* rpsO (MRGA423_17265): small subunit ribosomal protein S15 [K02956]
* rpsP (MRGA423_18005): small subunit ribosomal protein S16 [K02959]
* rpsQ (MRGA423_04425): small subunit ribosomal protein S17 [K02961]
* rpsS (MRGA423_04400): small subunit ribosomal protein S19 [K02965]
* rpsB (MRGA423_17900): small subunit ribosomal protein S2 [K02967]
* rpsT (MRGA423_15035): 30S ribosomal protein S20 [K02968]
* rpsC (MRGA423_04410): small subunit ribosomal protein S3 [K02982]
* rpsD (MRGA423_21795): small subunit ribosomal protein S4 [K02986]
* rpsE (MRGA423_04485): small subunit ribosomal protein S5 [K02988]
* rpsF (MRGA423_00330): small subunit ribosomal protein S6 [K02990]
* rpsH (MRGA423_04470): small subunit ribosomal protein S8 [K02994]
* rpsI (MRGA423_21695): small subunit ribosomal protein S9 [K02996]

Name of this pathway: Ribosome - Mycobacterium tuberculosis RGTB423
KEGG pathway mti03010
Class: Genetic Information Processing > Translation
